Nucleotide Salvage Pathway in Pantoea dispersa
Subsystem of Pantoea.dispersa_24_model (LanCong07/maize), a genome-scale metabolic model of Pantoea dispersa. It holds 12 reactions and 1 gene.
The model file names no subsystems; reactions are grouped by the subsystem or pathway that their identifiers have in BiGG, VMH, KEGG or MetaCyc, so a group may be only a fragment of its pathway.

- ATP → CAMP + Diphosphate in the cytosol. Adenylate cyclase (EC 4.6.1.1), encoded by bin2_fa_17.
- CAMP + H2O → AMP + H+ in the cytosol. 3',5'-cyclic-nucleotide phosphodiesterase (EC 3.1.4.17, 3.1.4.53), no gene assigned.
- ATP + CMP ⇌ ADP + CDP in the cytosol. Cytidylate kinase (CMP) (EC 2.7.4.14, 2.7.4.25), no gene assigned.
- ATP + CDP ⇌ ADP + CTP in the cytosol. Nucleoside-diphosphate kinase (ATP:CDP) (EC 2.7.4.6), no gene assigned.
- CTP + Flavodoxin (reduced) - obsolete → DCTP + Flavodoxin (oxidized) - obsolete + H2O in the cytosol. Ribonucleoside-triphosphate reductase (CTP) (flavodoxin), no gene assigned.
- ATP + DTMP ⇌ ADP + DTDP in the cytosol. DTMP kinase (EC 2.7.4.12, 2.7.4.13, 2.7.4.9), no gene assigned.
- ATP + DTDP ⇌ ADP + DTTP in the cytosol. Nucleoside-diphosphate kinase (ATP:dTDP) (EC 2.7.4.6), no gene assigned.
- ATP + GMP ⇌ ADP + GDP in the cytosol. Guanylate kinase (GMP:ATP) (EC 2.7.4.8), no gene assigned.
- ATP + UDP ⇌ ADP + UTP in the cytosol. Nucleoside-diphosphate kinase (ATP:UDP) (EC 2.7.4.6), no gene assigned.
- ATP + Flavodoxin (reduced) - obsolete → DATP + Flavodoxin (oxidized) - obsolete + H2O in the cytosol. Ribonucleoside-triphosphate reductase (ATP) (flavodoxin), no gene assigned.
- Flavodoxin (reduced) - obsolete + GTP → DGTP + Flavodoxin (oxidized) - obsolete + H2O in the cytosol. Ribonucleoside-triphosphate reductase (GTP) (flavodoxin), no gene assigned.
- ATP + UMP ⇌ ADP + UDP in the cytosol. UMP kinase (EC 2.7.4.14, 2.7.4.22, 2.7.4.4), no gene assigned.